Pyruvate metabolism in Saccharomyces cerevisiae S288C
Subsystem of ecYeastGEM_HiT (SysBioChalmers/workshops), a genome-scale metabolic model of Saccharomyces cerevisiae S288C. It holds 84 reactions and 47 genes.

1. (S)-lactate:ferricytochrome-c 2-oxidoreductase (arm)
   (S)-lactate [cytoplasm] + 2 ferricytochrome c [mitochondrion] => pmet_r_0004 [cytoplasm]
   Genes: (CYC7 [YEL039C] and CYB2 [YML054C]) or (CYC1 [YJR048W] and CYB2 [YML054C])

2. (S)-lactate:ferricytochrome-c 2-oxidoreductase (No1)
   7.4671e-07 prot_P00045 [cytoplasm] + pmet_r_0004 [cytoplasm] + 7.4671e-07 prot_P00175 [cytoplasm] => 2 ferrocytochrome c [mitochondrion] + pyruvate [cytoplasm]
   Genes: CYC7 [YEL039C] and CYB2 [YML054C]

3. pyruvate carboxylase (arm)
   ATP + bicarbonate + pyruvate => pmet_r_0958  (cytoplasm)
   Genes: PYC2 [YBR218C] or PYC1 [YGL062W]

4. pyruvate carboxylase (No1)
   pmet_r_0958 + 4.6296e-06 prot_P32327 => ADP + H+ + oxaloacetate + phosphate  (cytoplasm)
   Genes: PYC2 [YBR218C]

5. phosphoenolpyruvate carboxykinase (No1)
   ATP + oxaloacetate + 4.4803e-06 prot_P10963 => ADP + CO2 + phosphoenolpyruvate  (cytoplasm)
   Genes: PCK1 [YKR097W]

6. pyruvate kinase (arm)
   ADP + H+ + phosphoenolpyruvate => pmet_r_0962  (cytoplasm)
   Genes: CDC19 [YAL038W] or PYK2 [YOR347C]

7. pyruvate kinase (No1)
   pmet_r_0962 + 1.1973e-06 prot_P00549 => ATP + pyruvate  (cytoplasm)
   Genes: CDC19 [YAL038W]

8. pyruvate kinase (No2)
   pmet_r_0962 + 1.1973e-06 prot_P52489 => ATP + pyruvate  (cytoplasm)
   Genes: PYK2 [YOR347C]

9. malate dehydrogenase, cytoplasmic (reversible) (No1)
   H+ + NADH + oxaloacetate + 3.2413e-08 prot_P22133 => (S)-malate + NAD  (cytoplasm)
   Genes: MDH2 [YOL126C]

10. malate dehydrogenase, cytoplasmic (No1)
   (S)-malate + NAD + 1.5432e-05 prot_P22133 => H+ + NADH + oxaloacetate  (cytoplasm)
   Genes: MDH2 [YOL126C]

11. fumarase, cytoplasmic (reversible) (No1)
   (S)-malate + 2.6838e-07 prot_P08417 => fumarate + H2O  (cytoplasm)
   Genes: FUM1 [YPL262W]

12. fumarase, cytoplasmic (No1)
   fumarate + H2O + 2.6838e-07 prot_P08417 => (S)-malate  (cytoplasm)
   Genes: FUM1 [YPL262W]

13. pyruvate carboxylase (No2)
   pmet_r_0958 + 4.6296e-06 prot_P11154 => ADP + H+ + oxaloacetate + phosphate  (cytoplasm)
   Genes: PYC1 [YGL062W]

14. (S)-lactate:ferricytochrome-c 2-oxidoreductase (No2)
   7.4671e-07 prot_P00044 [cytoplasm] + pmet_r_0004 [cytoplasm] + 7.4671e-07 prot_P00175 [cytoplasm] => 2 ferrocytochrome c [mitochondrion] + pyruvate [cytoplasm]
   Genes: CYC1 [YJR048W] and CYB2 [YML054C]

15. acetyl-CoA synthetase nuclear (No1)
   acetate [nucleus] + ATP [nucleus] + CoA [nucleus] + 4.4516e-06 prot_P52910 [cytoplasm] => acetyl-CoA [nucleus] + AMP [nucleus] + diphosphate [nucleus]
   Genes: ACS2 [YLR153C]

16. homocitrate synthase (No1)
   2-oxoglutarate [nucleus] + acetyl-CoA [nucleus] + H2O [nucleus] + 0.00045021 prot_P48570 [cytoplasm] => CoA [nucleus] + H+ [nucleus] + homocitrate [nucleus]
   Genes: LYS20 [YDL182W]

17. aldehyde dehydrogenase (acetylaldehyde, NAD) (No1)
   acetaldehyde [mitochondrion] + H2O [mitochondrion] + NAD [mitochondrion] + 7.7375e-06 prot_P46367 [cytoplasm] => acetate [mitochondrion] + 2 H+ [mitochondrion] + NADH [mitochondrion]
   Genes: ALD4 [YOR374W]

18. acetyl-CoA synthetase (No1)
   acetate [mitochondrion] + ATP [mitochondrion] + CoA [mitochondrion] + 4.4516e-06 prot_Q01574 [cytoplasm] => acetyl-CoA [mitochondrion] + AMP [mitochondrion] + diphosphate [mitochondrion]
   Genes: ACS1 [YAL054C]

19. 2-isopropylmalate synthase (No1)
   3-methyl-2-oxobutanoate [mitochondrion] + acetyl-CoA [mitochondrion] + H2O [mitochondrion] + 2.0143e-05 prot_P06208 [cytoplasm] => 2-isopropylmalate [mitochondrion] + CoA [mitochondrion] + H+ [mitochondrion]
   Genes: LEU4 [YNL104C]

20. acetyl-CoA C-acetyltransferase (No1)
   2 acetyl-CoA [mitochondrion] + 3.0864e-07 prot_P41338 [cytoplasm] => acetoacetyl-CoA [mitochondrion] + CoA [mitochondrion]
   Genes: ERG10 [YPL028W]

21. acetyl-CoA C-acetyltransferase (reversible) (No1)
   acetoacetyl-CoA [mitochondrion] + CoA [mitochondrion] + 5.5556e-11 prot_P41338 [cytoplasm] => 2 acetyl-CoA [mitochondrion]
   Genes: ERG10 [YPL028W]

22. acetyl-Coa carboxylase (No1)
   acetyl-CoA [mitochondrion] + ATP [mitochondrion] + bicarbonate [mitochondrion] + 2.354e-05 prot_P32874 [cytoplasm] => ADP [mitochondrion] + H+ [mitochondrion] + malonyl-CoA [mitochondrion] + phosphate [mitochondrion]
   Genes: HFA1 [YMR207C]

23. acetyl-CoA hydrolase (No1)
   acetyl-CoA [mitochondrion] + H2O [mitochondrion] + 3.8261e-05 prot_P32316 [cytoplasm] => acetate [mitochondrion] + CoA [mitochondrion] + H+ [mitochondrion]
   Genes: ACH1 [YBL015W]

24. succinyl-CoA:acetate CoA transferase (No1)
   acetate [mitochondrion] + succinyl-CoA [mitochondrion] + 3.8261e-05 prot_P32316 [cytoplasm] => acetyl-CoA [mitochondrion] + succinate [mitochondrion]
   Genes: ACH1 [YBL015W]

25. homocitrate synthase (No1)
   2-oxoglutarate [mitochondrion] + acetyl-CoA [mitochondrion] + H2O [mitochondrion] + 0.00045021 prot_Q12122 [cytoplasm] => CoA [mitochondrion] + H+ [mitochondrion] + homocitrate [mitochondrion]
   Genes: LYS21 [YDL131W]

26. succinyl-CoA:acetate CoA transferase (reversible) (No1)
   acetyl-CoA [mitochondrion] + succinate [mitochondrion] + 3.8261e-05 prot_P32316 [cytoplasm] => acetate [mitochondrion] + succinyl-CoA [mitochondrion]
   Genes: ACH1 [YBL015W]

27. aldehyde dehydrogenase (acetylaldehyde, NADP) (arm)
   acetaldehyde + H2O + NADP(+) => pmet_r_0175  (mitochondrion)
   Genes: ALD5 [YER073W] or ALD4 [YOR374W]

28. aldehyde dehydrogenase (acetylaldehyde, NADP) (No1)
   pmet_r_0175 [mitochondrion] + 7.7375e-06 prot_P40047 [cytoplasm] => acetate [mitochondrion] + 2 H+ [mitochondrion] + NADPH [mitochondrion]
   Genes: ALD5 [YER073W]

29. aldehyde dehydrogenase (acetylaldehyde, NADP) (No2)
   7.7375e-06 prot_P46367 [cytoplasm] + pmet_r_0175 [mitochondrion] => acetate [mitochondrion] + 2 H+ [mitochondrion] + NADPH [mitochondrion]
   Genes: ALD4 [YOR374W]

30. aldehyde dehydrogenase (indole-3-acetaldehyde, NAD) (No1)
   H2O [mitochondrion] + indol-3-ylacetaldehyde [mitochondrion] + NAD [mitochondrion] + 3.9085e-06 prot_P46367 [cytoplasm] => 2 H+ [mitochondrion] + indole-3-acetate [mitochondrion] + NADH [mitochondrion]
   Genes: ALD4 [YOR374W]

31. aldehyde dehydrogenase (indole-3-acetaldehyde, NADP) (arm)
   H2O + indol-3-ylacetaldehyde + NADP(+) => pmet_r_0178  (mitochondrion)
   Genes: ALD5 [YER073W] or ALD4 [YOR374W]

32. aldehyde dehydrogenase (indole-3-acetaldehyde, NADP) (No1)
   3.9085e-06 prot_P40047 [cytoplasm] + pmet_r_0178 [mitochondrion] => 2 H+ [mitochondrion] + indole-3-acetate [mitochondrion] + NADPH [mitochondrion]
   Genes: ALD5 [YER073W]

33. aldehyde dehydrogenase (indole-3-acetaldehyde, NADP) (No2)
   3.9085e-06 prot_P46367 [cytoplasm] + pmet_r_0178 [mitochondrion] => 2 H+ [mitochondrion] + indole-3-acetate [mitochondrion] + NADPH [mitochondrion]
   Genes: ALD4 [YOR374W]

34. Aminobutyraldehyde dehydrogenase (No1)
   4-aminobutanal [mitochondrion] + H2O [mitochondrion] + NAD [mitochondrion] + 3.9085e-06 prot_P46367 [cytoplasm] => gamma-aminobutyrate [mitochondrion] + 2 H+ [mitochondrion] + NADH [mitochondrion]
   Genes: ALD4 [YOR374W]

35. glycine cleavage system (No1)
   L-glycine [mitochondrion] + NAD [mitochondrion] + THF [mitochondrion] + 1.6898e-07 prot_P09624 [cytoplasm] + 1.6898e-07 prot_P39726 [cytoplasm] + 1.6898e-07 prot_P48015 [cytoplasm] + 1.6898e-07 prot_P49095 [cytoplasm] => 5,10-methylenetetrahydrofolate [mitochondrion] + ammonium [mitochondrion] + CO2 [mitochondrion] + NADH [mitochondrion]
   Genes: GCV3 [YAL044C] and GCV1 [YDR019C] and LPD1 [YFL018C] and GCV2 [YMR189W]

36. hydroxyacylglutathione hydrolase (No1)
   (R)-S-lactoylglutathione [mitochondrion] + H2O [mitochondrion] + 2.8374e-07 prot_Q12320 [cytoplasm] => (R)-lactate [mitochondrion] + glutathione [mitochondrion] + H+ [mitochondrion]
   Genes: GLO4 [YOR040W]

37. (R)-lactate:ferricytochrome-c 2-oxidoreductase (arm)
   (R)-lactate + 2 ferricytochrome c => pmet_r_0002  (mitochondrion)
   Genes: (DLD2 [YDL178W] and CYC7 [YEL039C]) or (DLD2 [YDL178W] and CYC1 [YJR048W])

38. (R)-lactate:ferricytochrome-c 2-oxidoreductase (No1)
   1.8519e-07 prot_P00045 [cytoplasm] + pmet_r_0002 [mitochondrion] + 1.8519e-07 prot_P46681 [cytoplasm] => 2 ferrocytochrome c [mitochondrion] + pyruvate [mitochondrion]
   Genes: DLD2 [YDL178W] and CYC7 [YEL039C]

39. pyruvate dehydrogenase (No1)
   CoA [mitochondrion] + NAD [mitochondrion] + pyruvate [mitochondrion] + 3.9739e-06 prot_P09624 [cytoplasm] + 3.9739e-06 prot_P12695 [cytoplasm] + 3.9739e-06 prot_P16387 [cytoplasm] + 3.9739e-06 prot_P16451 [cytoplasm] + 3.9739e-06 prot_P32473 [cytoplasm] => acetyl-CoA [mitochondrion] + CO2 [mitochondrion] + NADH [mitochondrion]
   Genes: PDB1 [YBR221C] and PDA1 [YER178W] and LPD1 [YFL018C] and PDX1 [YGR193C] and LAT1 [YNL071W]

40. (R)-lactate:ferricytochrome-c 2-oxidoreductase (No2)
   1.8519e-07 prot_P00044 [cytoplasm] + pmet_r_0002 [mitochondrion] + 1.8519e-07 prot_P46681 [cytoplasm] => 2 ferrocytochrome c [mitochondrion] + pyruvate [mitochondrion]
   Genes: DLD2 [YDL178W] and CYC1 [YJR048W]

41. L-lactaldehyde:NADP+ 1-oxidoreductase (arm)
   H+ + methylglyoxal + NADPH => pmet_r_0688  (cytoplasm)
   Genes: GRE3 [YHR104W] or GRE2 [YOL151W]

42. L-lactaldehyde:NADP+ 1-oxidoreductase (No1)
   1.0443e-06 prot_P38715 + pmet_r_0688 => (S)-lactaldehyde + NADP(+)  (cytoplasm)
   Genes: GRE3 [YHR104W]

43. aldehyde dehydrogenase (acetaldehyde, NADP) (No1)
   acetaldehyde + H2O + NADP(+) + 1.2626e-05 prot_P54115 => acetate + 2 H+ + NADPH  (cytoplasm)
   Genes: ALD6 [YPL061W]

44. acetyl-CoA synthetase (arm)
   acetate + ATP + CoA => pmet_r_0112  (cytoplasm)
   Genes: ACS1 [YAL054C] or ACS2 [YLR153C]

45. acetyl-CoA synthetase (No1)
   pmet_r_0112 + 4.4516e-06 prot_Q01574 => acetyl-CoA + AMP + diphosphate  (cytoplasm)
   Genes: ACS1 [YAL054C]

46. 2-isopropylmalate synthase (arm)
   3-methyl-2-oxobutanoate + acetyl-CoA + H2O => pmet_r_0024  (cytoplasm)
   Genes: LEU4 [YNL104C] or LEU9 [YOR108W]

47. 2-isopropylmalate synthase (No1)
   pmet_r_0024 + 2.0143e-05 prot_P06208 => 2-isopropylmalate + CoA + H+  (cytoplasm)
   Genes: LEU4 [YNL104C]

48. 2-isopropylmalate synthase (No2)
   pmet_r_0024 + 2.0143e-05 prot_Q12166 => 2-isopropylmalate + CoA + H+  (cytoplasm)
   Genes: LEU9 [YOR108W]

49. acetyl-CoA C-acetyltransferase (No1)
   2 acetyl-CoA + 3.0864e-07 prot_P41338 => acetoacetyl-CoA + CoA  (cytoplasm)
   Genes: ERG10 [YPL028W]

50. acetyl-CoA C-acetyltransferase (reversible) (No1)
   acetoacetyl-CoA + CoA + 5.5556e-11 prot_P41338 => 2 acetyl-CoA  (cytoplasm)
   Genes: ERG10 [YPL028W]

51. acetyl-CoA carboxylase, reaction (No1)
   acetyl-CoA + ATP + bicarbonate + 0.00022584 prot_P48445 + 8.5022e-06 prot_Q00955 => ADP + H+ + malonyl-CoA + phosphate  (cytoplasm)
   Genes: BPL1 [YDL141W] and ACC1 [YNR016C]

52. malate synthase (arm)
   acetyl-CoA + glyoxylate + H2O => pmet_r_0716  (cytoplasm)
   Genes: DAL7 [YIR031C] or MLS1 [YNL117W]

53. malate synthase (No1)
   pmet_r_0716 + 1.4468e-05 prot_P21826 => (S)-malate + CoA + H+  (cytoplasm)
   Genes: DAL7 [YIR031C]

54. malate synthase (No2)
   pmet_r_0716 + 1.4468e-05 prot_P30952 => (S)-malate + CoA + H+  (cytoplasm)
   Genes: MLS1 [YNL117W]

55. acetyl-CoA synthetase (No2)
   pmet_r_0112 + 4.4516e-06 prot_P52910 => acetyl-CoA + AMP + diphosphate  (cytoplasm)
   Genes: ACS2 [YLR153C]

56. aldehyde dehydrogenase (indole-3-acetaldehyde, NADP) (No1)
   H2O + indol-3-ylacetaldehyde + NADP(+) + 1.2626e-05 prot_P54115 => 2 H+ + indole-3-acetate + NADPH  (cytoplasm)
   Genes: ALD6 [YPL061W]

57. L-lactaldehyde:NADP+ 1-oxidoreductase (No2)
   pmet_r_0688 + 7.5689e-05 prot_Q12068 => (S)-lactaldehyde + NADP(+)  (cytoplasm)
   Genes: GRE2 [YOL151W]

58. malate synthase (No1)
   acetyl-CoA [peroxisome] + glyoxylate [peroxisome] + H2O [peroxisome] + 1.4468e-05 prot_P30952 [cytoplasm] => (S)-malate [peroxisome] + CoA [peroxisome] + H+ [peroxisome]
   Genes: MLS1 [YNL117W]

59. malate dehydrogenase, peroxisomal (No1)
   (S)-malate [peroxisome] + NAD [peroxisome] + 1.5432e-05 prot_P32419 [cytoplasm] => H+ [peroxisome] + NADH [peroxisome] + oxaloacetate [peroxisome]
   Genes: MDH3 [YDL078C]

60. malate dehydrogenase, peroxisomal (reversible) (No1)
   H+ [peroxisome] + NADH [peroxisome] + oxaloacetate [peroxisome] + 3.2413e-08 prot_P32419 [cytoplasm] => (S)-malate [peroxisome] + NAD [peroxisome]
   Genes: MDH3 [YDL078C]

61. tetrahydrofolate aminomethyltransferase (No1)
   5,10-methenyl-THF [mitochondrion] + H2O [mitochondrion] + 1.6898e-07 prot_P09624 [cytoplasm] + 1.6898e-07 prot_P39726 [cytoplasm] + 1.6898e-07 prot_P48015 [cytoplasm] + 1.6898e-07 prot_P49095 [cytoplasm] => 5-formyltetrahydrofolic acid [mitochondrion] + H+ [mitochondrion]
   Genes: GCV3 [YAL044C] and GCV1 [YDR019C] and LPD1 [YFL018C] and GCV2 [YMR189W]

62. (R)-lactate:ferricytochrome-c 2-oxidoreductase (arm)
   (R)-lactate [cytoplasm] + 2 ferricytochrome c [mitochondrion] => pmet_r_0001 [cytoplasm]
   Genes: (DLD1 [YDL174C] and CYC7 [YEL039C]) or (DLD1 [YDL174C] and CYC1 [YJR048W]) or (CYC7 [YEL039C] and DLD3 [YEL071W]) or (DLD3 [YEL071W] and CYC1 [YJR048W])

63. (R)-lactate:ferricytochrome-c 2-oxidoreductase (No1)
   pmet_r_0001 [cytoplasm] + 1.8519e-07 prot_P00045 [cytoplasm] + 1.8519e-07 prot_P32891 [cytoplasm] => 2 ferrocytochrome c [mitochondrion] + pyruvate [cytoplasm]
   Genes: DLD1 [YDL174C] and CYC7 [YEL039C]

64. (R)-lactate:ferricytochrome-c 2-oxidoreductase (No2)
   pmet_r_0001 [cytoplasm] + 1.8519e-07 prot_P32891 [cytoplasm] + 1.8519e-07 prot_P00044 [cytoplasm] => 2 ferrocytochrome c [mitochondrion] + pyruvate [cytoplasm]
   Genes: DLD1 [YDL174C] and CYC1 [YJR048W]

65. (R)-lactate:ferricytochrome-c 2-oxidoreductase (No3)
   pmet_r_0001 [cytoplasm] + 1.8519e-07 prot_P00045 [cytoplasm] + 1.8519e-07 prot_P39976 [cytoplasm] => 2 ferrocytochrome c [mitochondrion] + pyruvate [cytoplasm]
   Genes: CYC7 [YEL039C] and DLD3 [YEL071W]

66. (R)-lactate:ferricytochrome-c 2-oxidoreductase (No4)
   pmet_r_0001 [cytoplasm] + 1.8519e-07 prot_P00044 [cytoplasm] + 1.8519e-07 prot_P39976 [cytoplasm] => 2 ferrocytochrome c [mitochondrion] + pyruvate [cytoplasm]
   Genes: DLD3 [YEL071W] and CYC1 [YJR048W]

67. fumarase (No1)
   fumarate [mitochondrion] + H2O [mitochondrion] + 2.6838e-07 prot_P08417 [cytoplasm] => (S)-malate [mitochondrion]
   Genes: FUM1 [YPL262W]

68. malate dehydrogenase (No1)
   (S)-malate [mitochondrion] + NAD [mitochondrion] + 1.4589e-06 prot_P17505 [cytoplasm] => H+ [mitochondrion] + NADH [mitochondrion] + oxaloacetate [mitochondrion]
   Genes: MDH1 [YKL085W]

69. malate dehydrogenase (reversible) (No1)
   H+ [mitochondrion] + NADH [mitochondrion] + oxaloacetate [mitochondrion] + 1.4589e-06 prot_P17505 [cytoplasm] => (S)-malate [mitochondrion] + NAD [mitochondrion]
   Genes: MDH1 [YKL085W]

70. malic enzyme (NAD) (No1)
   (S)-malate [mitochondrion] + NAD [mitochondrion] + 2.073e-06 prot_P36013 [cytoplasm] => CO2 [mitochondrion] + NADH [mitochondrion] + pyruvate [mitochondrion]
   Genes: MAE1 [YKL029C]

71. malic enzyme (NADP) (No1)
   (S)-malate [mitochondrion] + NADP(+) [mitochondrion] + 2.073e-06 prot_P36013 [cytoplasm] => CO2 [mitochondrion] + NADPH [mitochondrion] + pyruvate [mitochondrion]
   Genes: MAE1 [YKL029C]

72. fumarase (reversible) (No1)
   (S)-malate [mitochondrion] + 2.6838e-07 prot_P08417 [cytoplasm] => fumarate [mitochondrion] + H2O [mitochondrion]
   Genes: FUM1 [YPL262W]

73. glycine-cleavage complex (lipoamide) (No1)
   H+ [mitochondrion] + L-glycine [mitochondrion] + lipoamide [mitochondrion] + 4.2801e-07 prot_P09624 [cytoplasm] + 4.2801e-07 prot_P39726 [cytoplasm] + 4.2801e-07 prot_P48015 [cytoplasm] + 4.2801e-07 prot_P49095 [cytoplasm] => CO2 [mitochondrion] + S(8)-aminomethyldihydrolipoamide [mitochondrion]
   Genes: GCV3 [YAL044C] and GCV1 [YDR019C] and LPD1 [YFL018C] and GCV2 [YMR189W]

74. glycine-cleavage system (lipoamide) (No1)
   S(8)-aminomethyldihydrolipoamide [mitochondrion] + THF [mitochondrion] + 1.6898e-07 prot_P09624 [cytoplasm] + 1.6898e-07 prot_P39726 [cytoplasm] + 1.6898e-07 prot_P48015 [cytoplasm] + 1.6898e-07 prot_P49095 [cytoplasm] => 5,10-methylenetetrahydrofolate [mitochondrion] + ammonium [mitochondrion] + dihydrolipoamide [mitochondrion]
   Genes: GCV3 [YAL044C] and GCV1 [YDR019C] and LPD1 [YFL018C] and GCV2 [YMR189W]

75. glycine-cleavage complex (lipoamide) (arm)
   dihydrolipoamide + NAD => pmet_r_0505  (mitochondrion)
   Genes: (GCV3 [YAL044C] and GCV1 [YDR019C] and LPD1 [YFL018C] and GCV2 [YMR189W]) or (KGD2 [YDR148C] and LPD1 [YFL018C] and KGD1 [YIL125W])

76. glycine-cleavage complex (lipoamide) (No1)
   3.0899e-07 prot_P09624 [cytoplasm] + 3.0899e-07 prot_P39726 [cytoplasm] + 3.0899e-07 prot_P48015 [cytoplasm] + 3.0899e-07 prot_P49095 [cytoplasm] + pmet_r_0505 [mitochondrion] => H+ [mitochondrion] + lipoamide [mitochondrion] + NADH [mitochondrion]
   Genes: GCV3 [YAL044C] and GCV1 [YDR019C] and LPD1 [YFL018C] and GCV2 [YMR189W]

77. oxoglutarate dehydrogenase (lipoamide) (No1)
   2-oxoglutarate [mitochondrion] + H+ [mitochondrion] + lipoamide [mitochondrion] + 9.992e-06 prot_P09624 [cytoplasm] + 9.992e-06 prot_P19262 [cytoplasm] + 9.992e-06 prot_P20967 [cytoplasm] => CO2 [mitochondrion] + S(8)-succinyldihydrolipoamide [mitochondrion]
   Genes: KGD2 [YDR148C] and LPD1 [YFL018C] and KGD1 [YIL125W]

78. oxoglutarate dehydrogenase (dihydrolipoamide S-succinyltransferase) (No1)
   CoA [mitochondrion] + S(8)-succinyldihydrolipoamide [mitochondrion] + 9.992e-06 prot_P09624 [cytoplasm] + 9.992e-06 prot_P19262 [cytoplasm] + 9.992e-06 prot_P20967 [cytoplasm] => dihydrolipoamide [mitochondrion] + succinyl-CoA [mitochondrion]
   Genes: KGD2 [YDR148C] and LPD1 [YFL018C] and KGD1 [YIL125W]

79. glycine-cleavage complex (lipoamide) (No2)
   9.992e-06 prot_P09624 [cytoplasm] + pmet_r_0505 [mitochondrion] + 9.992e-06 prot_P19262 [cytoplasm] + 9.992e-06 prot_P20967 [cytoplasm] => H+ [mitochondrion] + lipoamide [mitochondrion] + NADH [mitochondrion]
   Genes: KGD2 [YDR148C] and LPD1 [YFL018C] and KGD1 [YIL125W]

80. glycine-cleavage complex (lipoylprotein) (No1)
   H+ [mitochondrion] + L-glycine [mitochondrion] + lipoylprotein [mitochondrion] + 1.6898e-07 prot_P09624 [cytoplasm] + 1.6898e-07 prot_P39726 [cytoplasm] + 1.6898e-07 prot_P48015 [cytoplasm] + 1.6898e-07 prot_P49095 [cytoplasm] => CO2 [mitochondrion] + S(8)-aminomethyldihydrolipoylprotein [mitochondrion]
   Genes: GCV3 [YAL044C] and GCV1 [YDR019C] and LPD1 [YFL018C] and GCV2 [YMR189W]

81. glycine-cleavage complex (lipoylprotein) (No1)
   S(8)-aminomethyldihydrolipoylprotein [mitochondrion] + THF [mitochondrion] + 1.6898e-07 prot_P09624 [cytoplasm] + 1.6898e-07 prot_P39726 [cytoplasm] + 1.6898e-07 prot_P48015 [cytoplasm] + 1.6898e-07 prot_P49095 [cytoplasm] => 5,10-methylenetetrahydrofolate [mitochondrion] + ammonium [mitochondrion] + dihydrolipoylprotein [mitochondrion]
   Genes: GCV3 [YAL044C] and GCV1 [YDR019C] and LPD1 [YFL018C] and GCV2 [YMR189W]

82. glycine-cleavage complex (lipoylprotein) (No1)
   dihydrolipoylprotein [mitochondrion] + NAD [mitochondrion] + 1.6898e-07 prot_P09624 [cytoplasm] + 1.6898e-07 prot_P39726 [cytoplasm] + 1.6898e-07 prot_P48015 [cytoplasm] + 1.6898e-07 prot_P49095 [cytoplasm] => H+ [mitochondrion] + lipoylprotein [mitochondrion] + NADH [mitochondrion]
   Genes: GCV3 [YAL044C] and GCV1 [YDR019C] and LPD1 [YFL018C] and GCV2 [YMR189W]

83. hydroxyacylglutathione hydrolase (No1)
   (R)-S-lactoylglutathione + H2O + 2.8374e-07 prot_Q05584 => (R)-lactate + glutathione + H+  (cytoplasm)
   Genes: GLO2 [YDR272W]

84. lactoylglutathione lyase (No1)
   glutathione + methylglyoxal + 1.5263e-07 prot_P50107 => (R)-S-lactoylglutathione  (cytoplasm)
   Genes: GLO1 [YML004C]